Histidine metabolism in Aliivibrio salmonicida
Subsystem of Aliivibrio_salmonicida_A_A32_bc76_testmultiplegenomes (TheMEMOLab/SalmonMicrobialGenomeAtlas_SMGA), a genome-scale metabolic model of Aliivibrio salmonicida. It holds 15 reactions and 15 genes.
The model file names no subsystems; reactions are grouped by the subsystem or pathway that their identifiers have in BiGG, VMH, KEGG or MetaCyc, so a group may be only a fragment of its pathway.

1. 1 5 phospho D ribosyl ATP diphosphate phospho alpha D ribosyl transferase, EC 2.4.2.17
   ATP + 5-Phospho-alpha-D-ribose 1-diphosphate -> H+ + Diphosphate + 1-(5-Phosphoribosyl)-ATP  (cytosol)
   Genes: Aliivibrio_salmonicida_A_A32_bc76__testmultiplegenomes.RAST.CDS.1782

2. Phosphoribosyl ATP pyrophosphohydrolase, EC 3.6.1.31
   H2O + 1-(5-Phosphoribosyl)-ATP -> 2 H+ + Diphosphate + 1-(5-Phosphoribosyl)-AMP  (cytosol)
   Genes: Aliivibrio_salmonicida_A_A32_bc76__testmultiplegenomes.RAST.CDS.1775

3. 1 5 phospho D ribosyl AMP 1 6 hydrolase, EC 3.5.4.19
   H2O + 1-(5-Phosphoribosyl)-AMP <-> 1-(5-Phosphoribosyl)-5-[(5-phosphoribosylamino)methylideneamino]imidazole-4-carboxamide  (cytosol)
   Genes: Aliivibrio_salmonicida_A_A32_bc76__testmultiplegenomes.RAST.CDS.1775

4. N 5 Phospho D ribosylformimino 5 amino 1 5 phospho D ribosyl 4 imidazolecarboxamide ketol isomerase, EC 5.3.1.16
   H+ + 1-(5-Phosphoribosyl)-5-[(5-phosphoribosylamino)methylideneamino]imidazole-4-carboxamide <-> 5-[(5-phospho-1-deoxyribulos-1-ylamino)methylideneamino]-1-(5-phosphoribosyl)imidazole-4-carboxamide  (cytosol)
   Genes: Aliivibrio_salmonicida_A_A32_bc76__testmultiplegenomes.RAST.CDS.1777

5. R04558, EC 2.4.2.-, 4.1.3.-, 4.3.2.10
   L-Glutamine + 5-[(5-phospho-1-deoxyribulos-1-ylamino)methylideneamino]-1-(5-phosphoribosyl)imidazole-4-carboxamide -> 2 H+ + L-Glutamate + D-erythro-1-(Imidazol-4-yl)glycerol 3-phosphate + 5-Amino-1-(5-Phospho-D-ribosyl)imidazole-4-carboxamide  (cytosol)
   Genes: Aliivibrio_salmonicida_A_A32_bc76__testmultiplegenomes.RAST.CDS.1778 or Aliivibrio_salmonicida_A_A32_bc76__testmultiplegenomes.RAST.CDS.1776

6. D erythro 1 Imidazol 4 ylglycerol 3 phosphate hydro lyase, EC 4.2.1.19
   D-erythro-1-(Imidazol-4-yl)glycerol 3-phosphate -> H2O + 3-(Imidazol-4-yl)-2-oxopropyl phosphate  (cytosol)
   Genes: Aliivibrio_salmonicida_A_A32_bc76__testmultiplegenomes.RAST.CDS.1779

7. 5 Amino 2 oxopentanoate 2 oxoglutarate aminotransferase, EC 2.6.1.9
   2-Oxoglutarate + L-Histidinol phosphate <-> L-Glutamate + 3-(Imidazol-4-yl)-2-oxopropyl phosphate  (cytosol)
   Genes: Aliivibrio_salmonicida_A_A32_bc76__testmultiplegenomes.RAST.CDS.1780

8. N Formimino L glutamate formiminohydrolase, EC 3.5.3.8
   L-Glutamate + Formamide -> H2O + N-Formimidoyl-L-glutamate  (cytosol)
   Genes: Aliivibrio_salmonicida_A_A32_bc76__testmultiplegenomes.RAST.CDS.3166

9. 4 imidazolone 5 propanoate amidohydrolase, EC 3.5.2.7
   H2O + H+ + 4-Imidazolone-5-propanoate -> N-Formimidoyl-L-glutamate  (cytosol)
   Genes: Aliivibrio_salmonicida_A_A32_bc76__testmultiplegenomes.RAST.CDS.3167

10. 4 5 Dihydro 4 oxo 5 imidazolepropanoate hydro lyase, EC 4.2.1.49
   H+ + 4-Imidazolone-5-propanoate <-> H2O + Urocanate  (cytosol)
   Genes: Aliivibrio_salmonicida_A_A32_bc76__testmultiplegenomes.RAST.CDS.3165

11. L Histidinol phosphate phosphohydrolase, EC 3.1.3.15
   H2O + L-Histidinol phosphate -> Phosphate + L-Histidinol  (cytosol)
   Genes: Aliivibrio_salmonicida_A_A32_bc76__testmultiplegenomes.RAST.CDS.1779

12. L Histidinol NAD plus oxidoreductase, EC 1.1.1.23
   Nicotinamide adenine dinucleotide + L-Histidinol <-> H+ + Nicotinamide adenine dinucleotide - reduced + histl_L  (cytosol)
   Genes: Aliivibrio_salmonicida_A_A32_bc76__testmultiplegenomes.RAST.CDS.1781

13. L histidinal NAD plus oxidoreductase, EC 1.1.1.23
   H2O + Nicotinamide adenine dinucleotide + histl_L -> 2 H+ + Nicotinamide adenine dinucleotide - reduced + L-Histidine  (cytosol)
   Genes: Aliivibrio_salmonicida_A_A32_bc76__testmultiplegenomes.RAST.CDS.1781

14. L histidine ammonia lyase urocanate forming, EC 4.3.1.3
   L-Histidine -> Ammonium + Urocanate  (cytosol)
   Genes: Aliivibrio_salmonicida_A_A32_bc76__testmultiplegenomes.RAST.CDS.3164

15. Imidazole acetaldehyde NAD plus oxidoreductase, EC 1.2.1.3
   H2O + Nicotinamide adenine dinucleotide + Imidazole-4-acetaldehyde -> 2 H+ + Nicotinamide adenine dinucleotide - reduced + Imidazole-4-acetate  (cytosol)
   Genes: Aliivibrio_salmonicida_A_A32_bc76__testmultiplegenomes.RAST.CDS.1670 or Aliivibrio_salmonicida_A_A32_bc76__testmultiplegenomes.RAST.CDS.130 or Aliivibrio_salmonicida_A_A32_bc76__testmultiplegenomes.RAST.CDS.892

Genes: Aliivibrio_salmonicida_A_A32_bc76__testmultiplegenomes.RAST.CDS.1782, Aliivibrio_salmonicida_A_A32_bc76__testmultiplegenomes.RAST.CDS.1781, Aliivibrio_salmonicida_A_A32_bc76__testmultiplegenomes.RAST.CDS.3164, Aliivibrio_salmonicida_A_A32_bc76__testmultiplegenomes.RAST.CDS.3166, Aliivibrio_salmonicida_A_A32_bc76__testmultiplegenomes.RAST.CDS.3167, Aliivibrio_salmonicida_A_A32_bc76__testmultiplegenomes.RAST.CDS.3165, Aliivibrio_salmonicida_A_A32_bc76__testmultiplegenomes.RAST.CDS.1779, Aliivibrio_salmonicida_A_A32_bc76__testmultiplegenomes.RAST.CDS.1780, Aliivibrio_salmonicida_A_A32_bc76__testmultiplegenomes.RAST.CDS.1775, Aliivibrio_salmonicida_A_A32_bc76__testmultiplegenomes.RAST.CDS.1670, Aliivibrio_salmonicida_A_A32_bc76__testmultiplegenomes.RAST.CDS.130, Aliivibrio_salmonicida_A_A32_bc76__testmultiplegenomes.RAST.CDS.892, Aliivibrio_salmonicida_A_A32_bc76__testmultiplegenomes.RAST.CDS.1778, Aliivibrio_salmonicida_A_A32_bc76__testmultiplegenomes.RAST.CDS.1776, Aliivibrio_salmonicida_A_A32_bc76__testmultiplegenomes.RAST.CDS.1777